AL1 (cdanielmachado/yeast_36_strains): Pantothenate and CoA biosynthesis
Organism: Saccharomyces cerevisiae S288C
10 reactions and 7 genes.
The model file names no subsystems; reactions are grouped by the subsystem or pathway that their identifiers have in BiGG, VMH, KEGG or MetaCyc, so a group may be only a fragment of its pathway.

reaction | equation | compartment | EC | gene rule | PMID
Acyl carrier protein synthase  mitochondrial | CoA + H2O -> 2 H+ + Pantetheine 4'-phosphate + Adenosine 3',5'-bisphosphate | mitochondria | 3, 3.6.1.- | PPT2 | -
Panthetheine phosphate adenylyltransferase | ATP + H+ + Pantetheine 4'-phosphate -> Dephospho-CoA + Diphosphate | mitochondria | 2.7.7.3 | - | -
Dephospho CoA kinase  mitochondrial | ATP + Dephospho-CoA -> ADP + CoA + H+ | mitochondria | 2.7.1.24 | - | -
Biotin synthase | Dethiobiotin + Sulfur <-> Biotin + 2 H+ | cytosol | 2.8.1.6 | BIO2 | -
CoA hydrolase  peroxisomal | CoA + H2O -> 2 H+ + Pantetheine 4'-phosphate + Adenosine 3',5'-bisphosphate | peroxisome/glyoxysome | 3, 3.6.1.- | PCD1 | -
2 dehydropantoate 2 reductase  mitochondrial | 2-Dehydropantoate + H+ + NADPH -> NADP+ + (R)-Pantoate | mitochondria | 1.1.1.169 | ILV5 | -
Poylamine oxidase | N1 Acetylspermine + H2O + O2 -> N1-Acetylspermidine + 3 Aminopropanal + Hydrogen peroxide | cytosol | 1.5.3.16 | FMS1 | -
Polyamine oxidase | N1-Acetylspermidine + H2O + O2 -> 3 Aminopropanal + N Acetylputrescine + Hydrogen peroxide | cytosol | - | FMS1 | -
Aldehyde dehydrogenase  3 aminopropanal  NAD | 3 Aminopropanal + H2O + NAD+ -> Beta-Alanine + 2 H+ + NADH | cytosol | 1.2.1, 1.2.1.19, 1.2.1.3 | ALD2 or ALD3 | -
Poylamine oxidase | H2O + O2 + Spermine -> 3 Aminopropanal + Hydrogen peroxide + Spermidine | cytosol | 1.5.3.16, 1.5.3.17 | FMS1 | -